Cardiolipin Biosynthesis CL(i-14:0/18:0/i-19:0/a-21:0) (PW326327)

Organism: Mus musculus
Category: Metabolic
Propagated by homology from PW242054

Summary
Cardiolipin (CL) is an important component of the inner mitochondrial membrane where it constitutes about 20% of the total lipid composition. It is essential for the optimal function of numerous enzymes that are involved in mitochondrial energy metabolism (Wikipedia). Cardiolipin biosynthesis occurs mainly in the mitochondria, but there also exists an alternative synthesis route for CDP-diacylglycerol that takes place in the endoplasmic reticulum. This second route may supplement this pathway. All membrane-localized enzymes are coloured dark green in the image. First, dihydroxyacetone phosphate (or glycerone phosphate) from glycolysis is used by the cytosolic enzyme glycerol-3-phosphate dehydrogenase [NAD(+)] to synthesize sn-glycerol 3-phosphate. Second, the mitochondrial outer membrane enzyme glycerol-3-phosphate acyltransferase esterifies an acyl-group to the sn-1 position of sn-glycerol 3-phosphate to form 1-acyl-sn-glycerol 3-phosphate (lysophosphatidic acid or LPA). Third, the enzyme 1-acyl-sn-glycerol-3-phosphate acyltransferase converts LPA into phosphatidic acid (PA or 1,2-diacyl-sn-glycerol 3-phosphate) by esterifying an acyl-group to the sn-2 position of the glycerol backbone. PA is then transferred to the inner mitochondrial membrane to continue cardiolipin synthesis. Fourth, magnesium-dependent phosphatidate cytidylyltransferase catalyzes the conversion of PA into CDP-diacylglycerol. Fifth, CDP-diacylglycerol--glycerol-3-phosphate 3-phosphatidyltransferase synthesizes phosphatidylglycerophosphate (PGP). Sixth, phosphatidylglycerophosphatase and protein-tyrosine phosphatase dephosphorylates PGP to form phosphatidylglycerol (PG). Last, cardiolipin synthase catalyzes the synthesis of cardiolipin by transferring a phosphatidyl group from a second CDP-diacylglycerol to PG. It requires a divalent metal cation cofactor.

Proteins
Glycerol-3-phosphate dehydrogenase [NAD(+)], cytoplasmic (Gpd1, P13707); Glycerol-3-phosphate dehydrogenase [NAD(+)], cytoplasmic (Gpd1, Q5DTS5); 1-Acyl-sn-glycerol-3-phosphate acyltransferase epsilon (Agpat5, Q9D1E8); 1-acyl-sn-glycerol-3-phosphate acyltransferase epsilon (Agpat5, Q8CGN6); Phosphatidate cytidylyltransferase 2 (Cds2, Q99L43); Phosphatidate cytidylyltransferase 2 (Cds2, Q6NSU1); CDP-diacylglycerol--glycerol-3-phosphate 3-phosphatidyltransferase, mitochondrial (Pgs1, Q8BHF7); CDP-diacylglycerol--glycerol-3-phosphate 3-phosphatidyltransferase, mitochondrial (Pgs1, Q8R4R7); Phosphatidylglycerophosphatase and protein-tyrosine phosphatase 1 (Ptpmt1, Q66GT5); Phosphatidylglycerophosphatase and protein-tyrosine phosphatase 1 (Ptpmt1, Q9D622); Glycerol-3-phosphate acyltransferase; Cardiolipin synthase

Genes in the diagram
Gpam, Crls1

Metabolites
CDP-DG(i-19:0/a-21:0); Coenzyme A; Cytidine monophosphate; Cytidine triphosphate; Dihydroxyacetone phosphate; Glycerol 3-phosphate; Hydrogen Ion; Isotetradecanoyl-CoA; LysoPA(i-14:0/0:0); NAD; NADH; PG(16:0/16:0); Phosphate; Pyrophosphate; Stearoyl-CoA; Water

Reactions among these elements
1. Dihydroxyacetone phosphate + NADH => Glycerol 3-phosphate + NAD; catalysed by Glycerol-3-phosphate dehydrogenase [NAD(+)], cytoplasmic (Gpd1)
2. Isotetradecanoyl-CoA + Glycerol 3-phosphate => Coenzyme A + LysoPA(i-14:0/0:0); catalysed by Glycerol-3-phosphate acyltransferase